# Glyoxylate and dicarboxylate metabolism - Staphylococcus aureus subsp. aureus ST398 (MRSA)
KEGG pathway sug00630
Organism: Staphylococcus aureus subsp. aureus ST398 (MRSA) (Prokaryotes > Bacteria > Bacilli > Staphylococcus)
Derived from the reference map by orthology, which does not show that the pathway is active here.
Class: Metabolism > Carbohydrate metabolism

[Reactions]
* Acetyl-CoA => Acetoacetyl-CoA. 2 Acetyl-CoA <=> CoA + Acetoacetyl-CoA (R00238, EC 2.3.1.9). Catalysed by acetyl-CoA C-acetyltransferase: SAPIG0434, SAPIG0650.
* 2-Phosphoglycolate => Glycolate. 2-Phosphoglycolate + H2O <=> Glycolate + Orthophosphate (R01334, EC 3.1.3.18). Catalysed by phosphoglycolate phosphatase: SAPIG0630, SAPIG0647.
* Hydrogen peroxide => Oxygen. 2 Hydrogen peroxide <=> Oxygen + 2 H2O (R00009, EC 1.11.1.6). Catalysed by catalase: SAPIG1336.
* Glycine => L-Serine. 5,10-Methylenetetrahydrofolate + Glycine + H2O <=> Tetrahydrofolate + L-Serine (R00945, EC 2.1.2.1). Catalysed by glycine hydroxymethyltransferase: glyA (SAPIG2155).
* Hydroxypyruvate => D-Glycerate. D-Glycerate + NAD+ <=> Hydroxypyruvate + NADH + H+ (R01388, EC 1.1.1.26). Catalysed by glyoxylate reductase: SAPIG0913.
* Glycine => Ammonia. Glycine + Tetrahydrofolate + NAD+ <=> 5,10-Methylenetetrahydrofolate + Ammonia + CO2 + NADH + H+ (R01221, EC 1.4.1.27). Catalysed by glycine cleavage system P protein (glycine dehydrogenase) subunit 1: SAPIG1601; glycine cleavage system P protein (glycine dehydrogenase) subunit 2: SAPIG1600; dihydrolipoyl dehydrogenase: lpdA (SAPIG1093), lpdA (SAPIG1584); glycine cleavage system T protein (aminomethyltransferase): gcvT (SAPIG1602); glycine cleavage system H protein: gcvH (SAPIG0887).
* Acetyl-CoA + Oxaloacetate <=> Citrate. Citrate + CoA <=> Acetyl-CoA + H2O + Oxaloacetate (R00351, EC 2.3.3.1, 2.3.3.5). Catalysed by citrate synthase: SAPIG1749.
* Citrate <=> cis-Aconitate. Citrate <=> cis-Aconitate + H2O (R01325, EC 4.2.1.3). Catalysed by aconitate hydratase: acnA (SAPIG1352).
* cis-Aconitate <=> Isocitrate. Isocitrate <=> cis-Aconitate + H2O (R01900, EC 4.2.1.3). Catalysed by aconitate hydratase: acnA.
* Formate <=> CO2. Formate + NAD+ <=> H+ + CO2 + NADH (R00519, EC 1.17.1.9). Catalysed by formate dehydrogenase: SAPIG0191; formate dehydrogenase major subunit: SAPIG2360.
* Glycolate <=> Glyoxylate. Glycolate + NAD+ <=> Glyoxylate + NADH + H+ (R00717, EC 1.1.1.26). Catalysed by glyoxylate reductase: SAPIG0913.
* L-Glutamate => L-Glutamine. ATP + L-Glutamate + Ammonia <=> ADP + Orthophosphate + L-Glutamine (R00253, EC 6.3.1.2). Catalysed by glutamine synthetase: glnA (SAPIG1311).
* D-Glycerate => 2-Phospho-D-glycerate. D-Glycerate + ATP <=> 2-Phospho-D-glycerate + ADP (R08572, EC 2.7.1.165). Catalysed by glycerate 2-kinase: SAPIG0818, SAPIG2484.
* Acetate => Acetyl-CoA. ATP + Acetate + CoA <=> AMP + Diphosphate + Acetyl-CoA (R00235, EC 6.2.1.1). Catalysed by acetyl-CoA synthetase: SAPIG1785, SAPIG2656.

[Modules complete in this genome]
* Glycine cleavage system (M00621)
